Alanine and Aspartate Metabolism in Bacillus thermoamylovorans 1A1
Subsystem of EMBL GEMs Bacillus thermoamylovorans 1A1, a genome-scale metabolic model of Bacillus thermoamylovorans 1A1. It holds 8 reactions and 10 genes.
The model file names no subsystems; reactions are grouped by the subsystem or pathway that their identifiers have in BiGG, VMH, KEGG or MetaCyc, so a group may be only a fragment of its pathway.

- L-Alanine <=> D-Alanine in the cytosol. Alanine racemase (EC 5.1.1.1), encoded by WP_034768006.1.
- D-Alanine + Flavin adenine dinucleotide oxidized + H2O => Flavin adenine dinucleotide reduced + Ammonium + Pyruvate in the cytosol. D-Amino acid dehydrogenase (EC 1.4.99.1), encoded by WP_034767486.1.
- 2-Oxoglutarate + L-Alanine <=> L-Glutamate + Pyruvate in the cytosol. L-alanine transaminase (EC 2.6.1.2), encoded by WP_034771923.1 or WP_051989167.1.
- 2-Oxoglutarate + L-Aspartate <=> L-Glutamate + Oxaloacetate in the cytosol. Aspartate transaminase (EC 2.6.1.1), encoded by WP_034770593.1 or WP_034771923.1.
- L-Alanine + Oxaloacetate <=> L-Aspartate + Pyruvate in the cytosol. E L-alanine-alpha-keto acid aminotransferase (EC 2.6.1.12), encoded by WP_034767339.1.
- L-Aspartate + ATP + L-Glutamine + H2O => AMP + L-Asparagine + L-Glutamate + H+ + Diphosphate in the cytosol. Asparagine synthase (glutamine-hydrolysing) (EC 6.3.5.4), encoded by WP_034769429.1 or WP_034772043.1.
- L-Asparagine + H2O => L-Aspartate + Ammonium in the cytosol. L-asparaginase (EC 3.5.1.38), encoded by WP_081912329.1.
- L-Aspartate + H2O + O2 => Hydrogen peroxide + Ammonium + Oxaloacetate in the cytosol. L-aspartate oxidase (EC 1.4.3.2), encoded by WP_034772821.1.